One subsystem of 4359 (SBRG/Pseudomonas_putida_GEMs), a genome-scale metabolic model of an organism or community that the file does not name: 21 reactions and 16 genes.
The model file names no subsystems; reactions are grouped by the subsystem or pathway that their identifiers have in BiGG, VMH, KEGG or MetaCyc, so a group may be only a fragment of its pathway.

1. Ampicilin transport out via proton antiport TtgABC system cytoplasmexternal
   Ampicillin [cytosol] + H+ [compartment p] => Ampicillin [extracellular space] + H+ [cytosol]
   Genes: (PP_1386 and PP_1385 and PP_1384) or (PP_0958 and PP_0959 and PP_0960)

2. Ampicilin transport out via proton antiport TtgABC system periplasmexternal
   Ampicillin [compartment p] + H+ [compartment p] => Ampicillin [extracellular space] + H+ [cytosol]
   Genes: (PP_1386 and PP_1385 and PP_1384) or (PP_0958 and PP_0959 and PP_0960)

3. Chloramphenicol extrusion
   Chloramphenicol [cytosol] + H+ [compartment p] => Chloramphenicol [extracellular space] + H+ [cytosol]
   Genes: (PP_1386 and PP_1385 and PP_1384) or (PP_0958 and PP_0959 and PP_0960)

4. Chloramphenicol extrusion via ABC system
   ATP [cytosol] + Chloramphenicol [cytosol] + H2O [cytosol] => ADP [cytosol] + Chloramphenicol [extracellular space] + H+ [cytosol] + Phosphate [cytosol]
   Genes: PP_2669 and PP_2668 and PP_2667

5. Formaldehyde extrusion pump
   Formaldehyde [cytosol] + H+ [compartment p] => Formaldehyde [extracellular space] + H+ [cytosol]
   Genes: PP_3425 and PP_3426 and PP_3427

6. formaldehyde extrusion pp
   Formaldehyde [cytosol] + H+ [compartment p] => Formaldehyde [compartment p] + H+ [cytosol]
   Genes: PP_2647

7. indole 3 acetic acid export periplasm
   H+ [compartment p] + Indole 3 acetate [cytosol] => H+ [cytosol] + Indole 3 acetate [compartment p]
   Genes: PP_3561 or PP_0926

8. Indole transport out via proton antiport cytosolexternal
   H+ [compartment p] + Indole [cytosol] => H+ [cytosol] + Indole [extracellular space]
   Genes: (PP_1386 and PP_1385 and PP_1384) or (PP_0958 and PP_0959 and PP_0960)

9. Indole transport out via proton antiport periplasmexternal
   H+ [compartment p] + Indole [compartment p] => H+ [cytosol] + Indole [extracellular space]
   Genes: (PP_1386 and PP_1385 and PP_1384) or (PP_0958 and PP_0959 and PP_0960)

10. m xylene transport out via proton antiport cytosolexternal
   H+ [compartment p] + M-Xylene [cytosol] => H+ [cytosol] + M-Xylene [extracellular space]
   Genes: (PP_1386 and PP_1385 and PP_1384) or (PP_0958 and PP_0959 and PP_0960)

11. m xylene transport out via proton antiport periplasmexternal
   H+ [compartment p] + M-Xylene [compartment p] => H+ [cytosol] + M-Xylene [extracellular space]
   Genes: (PP_1386 and PP_1385 and PP_1384) or (PP_0958 and PP_0959 and PP_0960)

12. o xylene transport out via proton antiport cytosolexternal
   H+ [compartment p] + O methyltoluene [cytosol] => H+ [cytosol] + O methyltoluene [extracellular space]
   Genes: (PP_1386 and PP_1385 and PP_1384) or (PP_0958 and PP_0959 and PP_0960)

13. o xylene transport out via proton antiport periplasmexternal
   H+ [compartment p] + O methyltoluene [compartment p] => H+ [cytosol] + O methyltoluene [extracellular space]
   Genes: (PP_1386 and PP_1385 and PP_1384) or (PP_0958 and PP_0959 and PP_0960)

14. Phenylethanol extrusiont via ABC system
   ATP [cytosol] + H2O [cytosol] + Phenylethyl alcohol [cytosol] => ADP [cytosol] + H+ [cytosol] + Phenylethyl alcohol [extracellular space] + Phosphate [cytosol]
   Genes: PP_2669 and PP_2668 and PP_2667

15. p xylene transport out via proton antiport cytosolexternal
   H+ [compartment p] + P-methyltoluene [cytosol] => H+ [cytosol] + P-methyltoluene [extracellular space]
   Genes: (PP_1386 and PP_1385 and PP_1384) or (PP_0958 and PP_0959 and PP_0960)

16. p xylene transport out via proton antiport periplasmexternal
   H+ [compartment p] + P-methyltoluene [compartment p] => H+ [cytosol] + P-methyltoluene [extracellular space]
   Genes: (PP_1386 and PP_1385 and PP_1384) or (PP_0958 and PP_0959 and PP_0960)

17. Toluene transport out via proton antiport cytosolexternal
   H+ [compartment p] + Toluene [cytosol] => H+ [cytosol] + Toluene [extracellular space]
   Genes: (PP_1386 and PP_1385 and PP_1384) or (PP_0958 and PP_0959 and PP_0960)

18. Toluene transport out via proton antiport cytosolperiplasm
   H+ [compartment p] + Toluene [cytosol] => H+ [cytosol] + Toluene [compartment p]
   Genes: PP_3588

19. Toluene transport out via proton antiport periplasmexternal
   H+ [compartment p] + Toluene [compartment p] => H+ [cytosol] + Toluene [extracellular space]
   Genes: (PP_1386 and PP_1385 and PP_1384) or (PP_0958 and PP_0959 and PP_0960)

20. Tetracycline transport via TtgABC system
   H+ [compartment p] + Tetracycline [cytosol] => H+ [cytosol] + Tetracycline [extracellular space]
   Genes: (PP_1386 and PP_1385 and PP_1384) or (PP_0958 and PP_0959 and PP_0960)

21. Tetracycline Efflux MSF
   H+ [compartment p] + Tetracycline [cytosol] => H+ [cytosol] + Tetracycline [compartment p]
   Genes: PP_3588

Subsystem: Transport, solvent extrusion